One subsystem of Path2Models BMID000000140888, a genome-scale metabolic model of Cyanothece sp. (strain PCC 7425 / ATCC 29141): 5 reactions and 11 genes.
The model assigns no subsystems; reactions are grouped by the KEGG pathway of their KEGG reaction, so a group may be only a fragment of its pathway. Arrows are two-way because the pipeline did not curate directions.

1. R03898, EC 4.2.1.35
   H2O + citraconate(2-) ⇌ D-erythro-3-methylmalate(2-)  (intracellular)
   Genes: Cyan7425_1136 or Cyan7425_1327
   KEGG R03898

2. (2R,3S)-3-methylmalate:NAD+ oxidoreductase, EC 1.1.1.85, 1.1.1.n5
   NADH(2-) + CO(2) + 2-oxobutanoate ⇌ D-erythro-3-methylmalate(2-) + NAD(+)  (intracellular)
   Genes: Cyan7425_2577
   KEGG R00994

3. (R)-2-Methylmalate hydro-lyase, EC 4.2.1.35
   H2O + citraconate(2-) ⇌ D-citramalate(2-)  (intracellular)
   Genes: Cyan7425_1136 or Cyan7425_1327
   KEGG R03896

4. pyruvate:pyruvate acetaldehydetransferase (decarboxylating), EC 2.2.1.6, 4.1.3.18
   H(+) + 2 pyruvate ⇌ CO(2) + 2-acetyllactate  (intracellular)
   Genes: Cyan7425_0544 or Cyan7425_0719 or Cyan7425_2710 or MetaCyc_GJDE_351_MONOMER or MetaCyc_GJDE_2539_MONOMER or MetaCyc_GJDE_526_MONOMER
   KEGG R00006, R00226

5. 2-Acetolactate carboxy-lyase, EC 4.1.1.5
   H(+) + 2-acetyllactate ⇌ CO(2) + (R)-acetoin  (intracellular)
   Genes: Cyan7425_4157 or MetaCyc_GJDE_4002_MONOMER
   KEGG R02947, R02948

Genes: Cyan7425_1136, Cyan7425_1327, Cyan7425_2577, Cyan7425_0544, Cyan7425_0719, Cyan7425_2710, MetaCyc_GJDE_351_MONOMER, MetaCyc_GJDE_2539_MONOMER, MetaCyc_GJDE_526_MONOMER, Cyan7425_4157, MetaCyc_GJDE_4002_MONOMER

Subsystem: C5-Branched dibasic acid metabolism